Cardiolipin Biosynthesis CL(18:1(9Z)/18:0/14:0/22:6(4Z,7Z,10Z,13Z,16Z,19Z)) (SMP0214415)

Organism: Homo sapiens
Category: Metabolite Pathway / Metabolic

Description:
Cardiolipin (CL) is an important component of the inner mitochondrial membrane where it constitutes about 20% of the total lipid composition. It is essential for the optimal function of numerous enzymes that are involved in mitochondrial energy metabolism (Wikipedia). Cardiolipin biosynthesis occurs mainly in the mitochondria, but there also exists an alternative synthesis route for CDP-diacylglycerol that takes place in the endoplasmic reticulum. This second route may supplement this pathway. All membrane-localized enzymes are coloured dark green in the image. First, dihydroxyacetone phosphate (or glycerone phosphate) from glycolysis is used by the cytosolic enzyme glycerol-3-phosphate dehydrogenase [NAD(+)] to synthesize sn-glycerol 3-phosphate. Second, the mitochondrial outer membrane enzyme glycerol-3-phosphate acyltransferase esterifies an acyl-group to the sn-1 position of sn-glycerol 3-phosphate to form 1-acyl-sn-glycerol 3-phosphate (lysophosphatidic acid or LPA). Third, the enzyme 1-acyl-sn-glycerol-3-phosphate acyltransferase converts LPA into phosphatidic acid (PA or 1,2-diacyl-sn-glycerol 3-phosphate) by esterifying an acyl-group to the sn-2 position of the glycerol backbone. PA is then transferred to the inner mitochondrial membrane to continue cardiolipin synthesis. Fourth, magnesium-dependent phosphatidate cytidylyltransferase catalyzes the conversion of PA into CDP-diacylglycerol. Fifth, CDP-diacylglycerol--glycerol-3-phosphate 3-phosphatidyltransferase synthesizes phosphatidylglycerophosphate (PGP). Sixth, phosphatidylglycerophosphatase and protein-tyrosine phosphatase dephosphorylates PGP to form phosphatidylglycerol (PG). Last, cardiolipin synthase catalyzes the synthesis of cardiolipin by transferring a phosphatidyl group from a second CDP-diacylglycerol to PG. It requires a divalent metal cation cofactor.

Reactions among these elements:
1. Dihydroxyacetone phosphate + NADH => Glycerol 3-phosphate + NAD; catalyst: Glycerol-3-phosphate dehydrogenase [NAD(+)], cytoplasmic (GPD1)
2. Oleoyl-CoA + Glycerol 3-phosphate => Coenzyme A + LysoPA(18:1(9Z)/0:0); catalyst: Glycerol-3-phosphate acyltransferase (GPAM), glycerol-3-phosphate acyltransferase
3. LysoPA(18:1(9Z)/0:0) + Stearoyl-CoA => PA(18:1(9Z)/18:0) + Coenzyme A; catalyst: 1-Acyl-sn-glycerol-3-phosphate acyltransferase epsilon (AGPAT5)
4. Cytidine triphosphate + PA(18:1(9Z)/18:0) => Pyrophosphate + CDP-DG(18:1(9Z)/18:0); catalyst: Phosphatidate cytidylyltransferase 2 (CDS2)
5. CDP-DG(18:1(9Z)/18:0) + Glycerol 3-phosphate => PGP(18:1(9Z)/18:0) + Cytidine monophosphate; catalyst: CDP-diacylglycerol--glycerol-3-phosphate 3-phosphatidyltransferase, mitochondrial (PGS1)

Proteins:
Glycerol-3-phosphate dehydrogenase [NAD(+)], cytoplasmic (GPD1, P21695); 1-Acyl-sn-glycerol-3-phosphate acyltransferase epsilon (AGPAT5, Q9NUQ2); Phosphatidate cytidylyltransferase 2 (CDS2, O95674); CDP-diacylglycerol--glycerol-3-phosphate 3-phosphatidyltransferase, mitochondrial (PGS1, Q32NB8); Phosphatidylglycerophosphatase and protein-tyrosine phosphatase 1 (PTPMT1, Q8WUK0); Cardiolipin synthase (CRLS1, Q9UJA2); Glycerol-3-phosphate acyltransferase

Genes in the diagram:
GPAM

Metabolites:
CDP-DG(18:1(9Z)/18:0); Coenzyme A; Cytidine monophosphate; Cytidine triphosphate; Dihydroxyacetone phosphate; Glycerol 3-phosphate; Hydrogen Ion; LysoPA(18:1(9Z)/0:0); NAD; NADH; Oleoyl-CoA; PA(18:1(9Z)/18:0); PG(16:0/16:0); PGP(18:1(9Z)/18:0); Phosphate; Pyrophosphate; Stearoyl-CoA; Water

References:
PMID 16678169, PMID 21173190, PMID 22409430, PMID 18238778, PMID 16460752, PMID 24549054, PMID 7772607, PMID 14702039, PMID 17974005